Cardiolipin Biosynthesis CL(18:2(9Z,12Z)/18:4(6Z,9Z,12Z,15Z)/14:0/18:4(6Z,9Z,12Z,15Z)) (SMP0295663, PW301306)

Organism: Mus musculus
Category: Metabolite Pathway / Metabolic
Propagated by homology from PW219469

Reactions among these elements:
1. Dihydroxyacetone phosphate + NADH => Glycerol 3-phosphate + NAD; catalyst: Glycerol-3-phosphate dehydrogenase [NAD(+)], cytoplasmic (Gpd1)
2. Linoleoyl-CoA + Glycerol 3-phosphate => Coenzyme A + LysoPA(18:2(9Z,12Z)/0:0); catalyst: Glycerol-3-phosphate acyltransferase (Gpam), glycerol-3-phosphate acyltransferase
3. LysoPA(18:2(9Z,12Z)/0:0) + Stearidonoyl-CoA => Coenzyme A + PA(18:2(9Z,12Z)/18:4(6Z,9Z,12Z,15Z)); catalyst: 1-Acyl-sn-glycerol-3-phosphate acyltransferase epsilon

Proteins:
Glycerol-3-phosphate dehydrogenase [NAD(+)], cytoplasmic (Gpd1, P13707); Glycerol-3-phosphate dehydrogenase [NAD(+)], cytoplasmic (Gpd1, Q5DTS5); 1-Acyl-sn-glycerol-3-phosphate acyltransferase epsilon (Agpat5, Q9D1E8); 1-acyl-sn-glycerol-3-phosphate acyltransferase epsilon (Agpat5, Q8CGN6); Phosphatidate cytidylyltransferase 2 (Cds2, Q99L43); Phosphatidate cytidylyltransferase 2 (Cds2, Q6NSU1); CDP-diacylglycerol--glycerol-3-phosphate 3-phosphatidyltransferase, mitochondrial (Pgs1, Q8BHF7); CDP-diacylglycerol--glycerol-3-phosphate 3-phosphatidyltransferase, mitochondrial (Pgs1, Q8R4R7); Phosphatidylglycerophosphatase and protein-tyrosine phosphatase 1 (Ptpmt1, Q66GT5); Phosphatidylglycerophosphatase and protein-tyrosine phosphatase 1 (Ptpmt1, Q9D622); Glycerol-3-phosphate acyltransferase; Cardiolipin synthase

Genes in the diagram:
Gpam, Crls1

Metabolites:
Coenzyme A; Cytidine monophosphate; Cytidine triphosphate; Dihydroxyacetone phosphate; Glycerol 3-phosphate; Hydrogen Ion; Linoleoyl-CoA; LysoPA(18:2(9Z,12Z)/0:0); NAD; NADH; PA(18:2(9Z,12Z)/18:4(6Z,9Z,12Z,15Z)); PG(16:0/16:0); Phosphate; Pyrophosphate; Stearidonoyl-CoA; Water

Summary:
Cardiolipin (CL) is an important component of the inner mitochondrial membrane where it constitutes about 20% of the total lipid composition. It is essential for the optimal function of numerous enzymes that are involved in mitochondrial energy metabolism (Wikipedia). Cardiolipin biosynthesis occurs mainly in the mitochondria, but there also exists an alternative synthesis route for CDP-diacylglycerol that takes place in the endoplasmic reticulum. This second route may supplement this pathway. All membrane-localized enzymes are coloured dark green in the image. First, dihydroxyacetone phosphate (or glycerone phosphate) from glycolysis is used by the cytosolic enzyme glycerol-3-phosphate dehydrogenase [NAD(+)] to synthesize sn-glycerol 3-phosphate. Second, the mitochondrial outer membrane enzyme glycerol-3-phosphate acyltransferase esterifies an acyl-group to the sn-1 position of sn-glycerol 3-phosphate to form 1-acyl-sn-glycerol 3-phosphate (lysophosphatidic acid or LPA). Third, the enzyme 1-acyl-sn-glycerol-3-phosphate acyltransferase converts LPA into phosphatidic acid (PA or 1,2-diacyl-sn-glycerol 3-phosphate) by esterifying an acyl-group to the sn-2 position of the glycerol backbone. PA is then transferred to the inner mitochondrial membrane to continue cardiolipin synthesis. Fourth, magnesium-dependent phosphatidate cytidylyltransferase catalyzes the conversion of PA into CDP-diacylglycerol. Fifth, CDP-diacylglycerol--glycerol-3-phosphate 3-phosphatidyltransferase synthesizes phosphatidylglycerophosphate (PGP). Sixth, phosphatidylglycerophosphatase and protein-tyrosine phosphatase dephosphorylates PGP to form phosphatidylglycerol (PG). Last, cardiolipin synthase catalyzes the synthesis of cardiolipin by transferring a phosphatidyl group from a second CDP-diacylglycerol to PG. It requires a divalent metal cation cofactor.

References:
PMID 3027100, PMID 3755721, PMID 3015943, PMID 1721057, PMID 16682971, PMID 16141072